One subsystem of Skeletal Muscle ['T3(81403)'] (ACabbia/tissueModels-distance), a genome-scale metabolic model of an organism or community that the file does not name: 12 reactions and 11 genes.
The model file names no subsystems; reactions are grouped by the subsystem or pathway that their identifiers have in BiGG, VMH, KEGG or MetaCyc, so a group may be only a fragment of its pathway.

1. alpha-fucosidase, extracellular
   H2O + PA6 => L-fucose + de-Fuc form of PA6  (extracellular space)
   Genes: HGNC:4008

2. alpha-fucosidase, lysosomal
   H2O + PA6 => L-fucose + de-Fuc form of PA6  (lysosome)
   Genes: HGNC:4006

3. glycosylasparaginase, lysosomal
   H2O + de-Fuc form of PA6 => protein-linked asparagine residue (N-glycosylation site) + de-Fuc form of PA6 (w/o peptide linkage)  (lysosome)
   Genes: HGNC:318

4. endo-beta-N-acetylglucosaminidase, lysosomal
   H2O + de-Fuc form of PA6 (w/o peptide linkage) => aldehydo-N-acetyl-D-glucosamine + de-Fuc, reducing GlcNAc removed form of PA6 (w/o peptide linkage)  (lysosome)

5. sialidase, lysosomal
   2 H2O + de-Fuc, reducing GlcNAc removed form of PA6 (w/o peptide linkage) => 2 N-acetylneuraminate + de-Fuc, reducing GlcNAc removed, de-Sia form of PA6 (w/o peptide linkage)  (lysosome)
   Genes: HGNC:4122 and HGNC:4298 and HGNC:7758 and HGNC:9251

6. beta-galactosidase, lysosomal
   2 H2O + de-Fuc, reducing GlcNAc removed, de-Sia form of PA6 (w/o peptide linkage) => 2 D-galactose + de-Fuc, reducing GlcNAc removed, de-Sia, de-Gal form of PA6 (w/o peptide linkage)  (lysosome)
   Genes: (HGNC:4122 and HGNC:4298 and HGNC:7758 and HGNC:9251) or (HGNC:4298 and HGNC:9251)

7. beta-N-acetylhexosaminidase, lysosomal
   2 H2O + de-Fuc, reducing GlcNAc removed, de-Sia, de-Gal form of PA6 (w/o peptide linkage) => 2 aldehydo-N-acetyl-D-glucosamine + (alpha-D-mannosyl)2-beta-D-mannosyl-N-acetylglucosamine  (lysosome)
   Genes: (HGNC:4878 and HGNC:4879) or HGNC:4878 or HGNC:4879

8. alpha-mannosidase, lysosomal
   2 H2O + (alpha-D-mannosyl)2-beta-D-mannosyl-N-acetylglucosamine => 2 D-mannose + beta-1,4-mannose-N-acetylglucosamine  (lysosome)
   Genes: HGNC:6826

9. beta-mannosidase, lysosomal
   H2O + beta-1,4-mannose-N-acetylglucosamine => aldehydo-N-acetyl-D-glucosamine + D-mannose  (lysosome)
   Genes: HGNC:6831

10. glycosylasparaginase, lysosomal
   H2O + N-Acetyl-beta-D-glucosaminyl-1,2-alpha-D-mannosyl-1,3-(N-acetyl-beta-D-glucosaminyl-1,2-alpha-D-mannosyl-1,6)-(N-acetyl-beta-D-glucosaminyl-1,4)-beta-D-mannosyl-1,4-N-acetyl-beta-D-glucosaminyl-R => protein-linked asparagine residue (N-glycosylation site) + n2m2nmasn (w/o peptide linkage)  (lysosome)
   Genes: HGNC:318

11. endo-beta-N-acetylglucosaminidase, lysosomal
   H2O + n2m2nmasn (w/o peptide linkage) => aldehydo-N-acetyl-D-glucosamine + reducing GlcNAc removed form of n2m2nmasn (w/o peptide)  (lysosome)

12. beta-N-acetylhexosaminidase, lysosomal
   3 H2O + reducing GlcNAc removed form of n2m2nmasn (w/o peptide) => 3 aldehydo-N-acetyl-D-glucosamine + (alpha-D-mannosyl)2-beta-D-mannosyl-N-acetylglucosamine  (lysosome)
   Genes: (HGNC:4878 and HGNC:4879) or HGNC:4878 or HGNC:4879

Subsystem: N-Glycan Degradation